bin_51_operams (gzampieri/coco_paper): Transport, Inner Membrane
Organism: an organism or community that the file does not name
84 reactions and 33 genes.
The model file names no subsystems; reactions are grouped by the subsystem or pathway that their identifiers have in BiGG, VMH, KEGG or MetaCyc, so a group may be only a fragment of its pathway.

- 1,2-Diacyl-sn-glycerol (dioctadec-11-enoyl, n-C18:1) [periplasm] -> 1,2-Diacyl-sn-glycerol (dioctadec-11-enoyl, n-C18:1) [cytosol]. 1,2 diacylglycerol transport via flipping (periplasm to cytoplasm, n-C18:1), no gene assigned.
- 2-Acyl-sn-glycero-3-phosphoethanolamine (n-C12:0) [periplasm] -> 2-Acyl-sn-glycero-3-phosphoethanolamine (n-C12:0) [cytosol]. 2-Acyl-sn-glycero-3-phosphoethanolamine (n-C12:0) transporter via facilitated diffusion (periplasm), no gene assigned.
- 2-Acyl-sn-glycero-3-phosphoethanolamine (n-C14:0) [periplasm] -> 2-Acyl-sn-glycero-3-phosphoethanolamine (n-C14:0) [cytosol]. 2-Acyl-sn-glycero-3-phosphoethanolamine (n-C14:0) transporter via facilitated diffusion (periplasm), no gene assigned.
- 2-Acyl-sn-glycero-3-phosphoethanolamine (n-C16:0) [periplasm] -> 2-Acyl-sn-glycero-3-phosphoethanolamine (n-C16:0) [cytosol]. 2-Acyl-sn-glycero-3-phosphoethanolamine (n-C16:0) transporter via facilitated diffusion (periplasm), no gene assigned.
- 2-Acyl-sn-glycero-3-phosphoethanolamine (n-C18:0) [periplasm] -> 2-Acyl-sn-glycero-3-phosphoethanolamine (n-C18:0) [cytosol]. 2-Acyl-sn-glycero-3-phosphoethanolamine (n-C18:0) transporter via facilitated diffusion (periplasm), no gene assigned.
- 2-Acyl-sn-glycero-3-phosphoethanolamine (n-C18:1) [periplasm] -> 2-Acyl-sn-glycero-3-phosphoethanolamine (n-C18:1) [cytosol]. 2-Acyl-sn-glycero-3-phosphoethanolamine (n-C18:1) transporter via facilitated diffusion (periplasm), no gene assigned.
- H+ [periplasm] + 4-Hydroxyphenylacetate [periplasm] -> H+ [cytosol] + 4-Hydroxyphenylacetate [cytosol]. 4 hydroxyphenylacetate transport in via proton symport periplasm, encoded by bin_51_operams__1_188.
- Phosphoenolpyruvate [cytosol] + N-Acetyl-D-glucosamine [periplasm] -> N-Acetyl-D-glucosamine 6-phosphate [cytosol] + Pyruvate [cytosol]. N-Acetyl-D-glucosamine transport via PEP:Pyr PTS  (periplasm), encoded by bin_51_operams__4_75.
- Adenine [periplasm] + H+ [periplasm] <-> Adenine [cytosol] + H+ [cytosol]. Adenine transport via proton symport (reversible) (periplasm), encoded by bin_51_operams__1_278.
- ATP [cytosol] + H2O [cytosol] + D-Alanyl-D-alanine [periplasm] -> ADP [cytosol] + D-Alanyl-D-alanine [cytosol] + H+ [cytosol] + Phosphate [cytosol]. D-alanyl-D-alanine (DalaDala) transport via ABC system (periplasm), no gene assigned.
- ATP [cytosol] + H2O [cytosol] + Meso-2,6-Diaminoheptanedioate [periplasm] -> Meso-2,6-Diaminoheptanedioate [cytosol] + ADP [cytosol] + H+ [cytosol] + Phosphate [cytosol]. M-diaminopimelic acid ABC transport (periplasm), no gene assigned.
- H+ [periplasm] + D Arabinose [cytosol] -> H+ [cytosol] + D Arabinose [periplasm]. D-arabinose transport via proton antiport (periplasm), encoded by bin_51_operams__15_7.
- Formaldehyde [periplasm] <-> Formaldehyde [cytosol]. Formaldehyde transport via diffusion (periplasm), spontaneous (no gene).
- GTP [cytosol] + H2O [cytosol] + Fe3+ [periplasm] -> Fe3+ [cytosol] + GDP [cytosol] + H+ [cytosol] + Phosphate [cytosol]. Iron (III) transport via ABC system (GTP) (periplasm), encoded by bin_51_operams__4_59.
- ATP [cytosol] + Enterochelin [cytosol] + H2O [cytosol] -> ADP [cytosol] + H+ [cytosol] + Phosphate [cytosol] + Enterochelin [periplasm]. Enterochelin transport2 via ABC system periplasm, encoded by bin_51_operams__4_100.
- D-Fructuronate [periplasm] + H+ [periplasm] <-> D-Fructuronate [cytosol] + H+ [cytosol]. D-fructuronate transport via proton symport, reversible (periplasm), no gene assigned.
- ATP [cytosol] + H2O [cytosol] + Sn-Glycero-3-phosphoethanolamine [periplasm] -> ADP [cytosol] + Sn-Glycero-3-phosphoethanolamine [cytosol] + H+ [cytosol] + Phosphate [cytosol]. Sn-glycerol-3-phosphoethanolamine transport via ABC system (periplasm), encoded by bin_51_operams__3_140 or bin_51_operams__3_40.
- ATP [cytosol] + H2O [cytosol] + Glycerophosphoglycerol [periplasm] -> ADP [cytosol] + Glycerophosphoglycerol [cytosol] + H+ [cytosol] + Phosphate [cytosol]. Sn-glycerol-3-phosphoglycerol transport via ABC system (periplasm), encoded by bin_51_operams__3_140 or bin_51_operams__3_40.
- Phosphoenolpyruvate [cytosol] + D-Glucose [periplasm] -> D-Glucose 6-phosphate [cytosol] + Pyruvate [cytosol]. D-glucose transport via PEP:Pyr PTS (periplasm), encoded by bin_51_operams__4_75.
- ATP [cytosol] + H2O [cytosol] + L-Glutamine [periplasm] -> ADP [cytosol] + L-Glutamine [cytosol] + H+ [cytosol] + Phosphate [cytosol]. L-glutamine transport via ABC system (periplasm) (EC 3.6.3.21), encoded by (bin_51_operams__10_22 and bin_51_operams__13_6) or (bin_51_operams__10_22 and bin_51_operams__6_87) or (bin_51_operams__13_6 and bin_51_operams__1_335).
- ATP [cytosol] + H2O [cytosol] + Glycerol 3-phosphate [periplasm] -> ADP [cytosol] + Glycerol 3-phosphate [cytosol] + H+ [cytosol] + Phosphate [cytosol]. Sn-Glycerol 3-phosphate transport via ABC system (periplasm) (EC 3.6.3.20), encoded by bin_51_operams__3_140 or bin_51_operams__3_40.
- H2O [periplasm] <-> H2O [cytosol]. H2O transport via diffusion (periplasm), spontaneous (no gene).
- ATP [cytosol] + H2O [cytosol] + L-Histidine [periplasm] -> ADP [cytosol] + H+ [cytosol] + L-Histidine [cytosol] + Phosphate [cytosol]. L-histidine transport via ABC system (periplasm) (EC 3.6.3.21), encoded by bin_51_operams__10_22 or bin_51_operams__5_39 or (bin_51_operams__10_22 and bin_51_operams__6_87).
- ATP [cytosol] + H2O [cytosol] + L-Isoleucine [periplasm] -> ADP [cytosol] + H+ [cytosol] + L-Isoleucine [cytosol] + Phosphate [cytosol]. L-isoleucine transport via ABC system (periplasm), encoded by bin_51_operams__1_192 or bin_51_operams__1_193 or (bin_51_operams__1_191 and bin_51_operams__1_193) or (bin_51_operams__1_192 and bin_51_operams__1_193) or (bin_51_operams__1_192 and bin_51_operams__1_193 and bin_51_operams__1_194) or (bin_51_operams__1_192 and bin_51_operams__1_193 and bin_51_operams__1_194 and bin_51_operams__5_39).
- ATP [cytosol] + H2O [cytosol] + L-Leucine [periplasm] -> ADP [cytosol] + H+ [cytosol] + L-Leucine [cytosol] + Phosphate [cytosol]. L-leucine transport via ABC system (periplasm), encoded by bin_51_operams__1_192 or bin_51_operams__1_193 or (bin_51_operams__1_191 and bin_51_operams__1_193) or (bin_51_operams__1_192 and bin_51_operams__1_193) or (bin_51_operams__1_192 and bin_51_operams__1_193 and bin_51_operams__1_194) or (bin_51_operams__1_192 and bin_51_operams__1_193 and bin_51_operams__1_194 and bin_51_operams__5_39).
- ATP [cytosol] + H2O [cytosol] + L-Lysine [periplasm] -> ADP [cytosol] + H+ [cytosol] + L-Lysine [cytosol] + Phosphate [cytosol]. L-lysine transport via ABC system (periplasm) (EC 3.6.3.21), encoded by bin_51_operams__10_22 or bin_51_operams__5_39 or (bin_51_operams__10_22 and bin_51_operams__6_87).
- Phosphoenolpyruvate [cytosol] + 2(alpha-D-Mannosyl)-D-glycerate [periplasm] -> 2(alpha-D-Mannosyl-6-phosphate)-D-glycerate [cytosol] + Pyruvate [cytosol]. 2-O-alpha-mannosyl-D-glycerate transport via PEP:Pyr PTS (periplasm), encoded by bin_51_operams__4_75.
- ATP [cytosol] + H2O [cytosol] + Nitrate [periplasm] -> ADP [cytosol] + H+ [cytosol] + Nitrate [cytosol] + Phosphate [cytosol]. Nitrate transport via ABC system (periplasm) (EC 3.6.3.26), encoded by bin_51_operams__25_19.
- ATP [cytosol] + H2O [cytosol] + Ornithine [periplasm] -> ADP [cytosol] + H+ [cytosol] + Ornithine [cytosol] + Phosphate [cytosol]. Ornithine transport via ABC system (periplasm) (EC 3.6.3.21), encoded by bin_51_operams__10_22 or bin_51_operams__5_39.
- ATP [cytosol] + H2O [cytosol] + 1,2-didodecanoyl-sn-glycerol 3-phosphate [cytosol] -> ADP [cytosol] + H+ [cytosol] + Phosphate [cytosol] + 1,2-didodecanoyl-sn-glycerol 3-phosphate [periplasm]. Phosphatidate transport via ABC system (n-C12:0, periplasm), encoded by bin_51_operams__13_3 or bin_51_operams__14_37 or bin_51_operams__9_56.
- ATP [cytosol] + H2O [cytosol] + 1,2-ditetradecanoyl-sn-glycerol 3-phosphate [cytosol] -> ADP [cytosol] + H+ [cytosol] + Phosphate [cytosol] + 1,2-ditetradecanoyl-sn-glycerol 3-phosphate [periplasm]. Phosphatidate transport via ABC system (n-C14:0, periplasm), encoded by bin_51_operams__13_3 or bin_51_operams__14_37 or bin_51_operams__9_56.
- ATP [cytosol] + H2O [cytosol] + 1,2-ditetradec-7-enoyl-sn-glycerol 3-phosphate [cytosol] -> ADP [cytosol] + H+ [cytosol] + Phosphate [cytosol] + 1,2-ditetradec-7-enoyl-sn-glycerol 3-phosphate [periplasm]. Phosphatidate transport via ABC system (n-C14:1, periplasm), encoded by bin_51_operams__13_3 or bin_51_operams__14_37 or bin_51_operams__9_56.
- ATP [cytosol] + H2O [cytosol] + 1,2-dihexadecanoyl-sn-glycerol 3-phosphate [cytosol] -> ADP [cytosol] + H+ [cytosol] + Phosphate [cytosol] + 1,2-dihexadecanoyl-sn-glycerol 3-phosphate [periplasm]. Phosphatidate transport via ABC system (n-C16:0, periplasm), encoded by bin_51_operams__13_3 or bin_51_operams__14_37 or bin_51_operams__9_56.
- ATP [cytosol] + H2O [cytosol] + 1,2-dihexadec-9-enoyl-sn-glycerol 3-phosphate [cytosol] -> ADP [cytosol] + H+ [cytosol] + Phosphate [cytosol] + 1,2-dihexadec-9-enoyl-sn-glycerol 3-phosphate [periplasm]. Phosphatidate transport via ABC system (n-C16:1, periplasm), encoded by bin_51_operams__13_3 or bin_51_operams__14_37 or bin_51_operams__9_56.
- ATP [cytosol] + H2O [cytosol] + 1,2-dioctadecanoyl-sn-glycerol 3-phosphate [cytosol] -> ADP [cytosol] + H+ [cytosol] + Phosphate [cytosol] + 1,2-dioctadecanoyl-sn-glycerol 3-phosphate [periplasm]. Phosphatidate transport via ABC system (n-C18:0, periplasm), encoded by bin_51_operams__13_3 or bin_51_operams__14_37 or bin_51_operams__9_56.
- ATP [cytosol] + H2O [cytosol] + 1,2-dioctadec-11-enoyl-sn-glycerol 3-phosphate [cytosol] -> ADP [cytosol] + H+ [cytosol] + Phosphate [cytosol] + 1,2-dioctadec-11-enoyl-sn-glycerol 3-phosphate [periplasm]. Phosphatidate transport via ABC system (n-C18:1, periplasm), encoded by bin_51_operams__13_3 or bin_51_operams__14_37 or bin_51_operams__9_56.
- Sodium [periplasm] + Phenylacetic acid [periplasm] <-> Sodium [cytosol] + Phenylacetic acid [cytosol]. Phenylacetic acid transport via sodium symport MSF, no gene assigned.
- ATP [cytosol] + H2O [cytosol] + Phosphatidylethanolamine (didodecanoyl, n-C12:0) [cytosol] -> ADP [cytosol] + H+ [cytosol] + Phosphate [cytosol] + Phosphatidylethanolamine (didodecanoyl, n-C12:0) [periplasm]. Phosphatidylethanolamine transport via ABC system (n-C12:0, periplasm), encoded by bin_51_operams__13_3 or bin_51_operams__14_37 or bin_51_operams__4_99 or bin_51_operams__9_56.
- ATP [cytosol] + H2O [cytosol] + Phosphatidylethanolamine (ditetradecanoyl, n-C14:0) [cytosol] -> ADP [cytosol] + H+ [cytosol] + Phosphate [cytosol] + Phosphatidylethanolamine (ditetradecanoyl, n-C14:0) [periplasm]. Phosphatidylethanolamine transport via ABC system (n-C14:0, periplasm), encoded by bin_51_operams__13_3 or bin_51_operams__14_37 or bin_51_operams__9_56.
- ATP [cytosol] + H2O [cytosol] + Phosphatidylethanolamine (dihexadecanoyl, n-C16:0) [cytosol] -> ADP [cytosol] + H+ [cytosol] + Phosphate [cytosol] + Phosphatidylethanolamine (dihexadecanoyl, n-C16:0) [periplasm]. Phosphatidylethanolamine transport via ABC system (n-C16:0, periplasm), encoded by bin_51_operams__13_3 or bin_51_operams__14_37 or bin_51_operams__4_99 or bin_51_operams__9_56.
- ATP [cytosol] + H2O [cytosol] + Phosphatidylethanolamine (dihexadec-9enoyl, n-C16:1) [cytosol] -> ADP [cytosol] + H+ [cytosol] + Phosphate [cytosol] + Phosphatidylethanolamine (dihexadec-9enoyl, n-C16:1) [periplasm]. Phosphatidylethanolamine transport via ABC system (n-C16:1, periplasm), encoded by bin_51_operams__13_3 or bin_51_operams__14_37 or bin_51_operams__4_99 or bin_51_operams__9_56.
- ATP [cytosol] + H2O [cytosol] + Phosphatidylethanolamine (dioctadecanoyl, n-C18:0) [cytosol] -> ADP [cytosol] + H+ [cytosol] + Phosphate [cytosol] + Phosphatidylethanolamine (dioctadecanoyl, n-C18:0) [periplasm]. Phosphatidylethanolamine transport via ABC system (n-C18:0, periplasm), encoded by bin_51_operams__13_3 or bin_51_operams__14_37 or bin_51_operams__4_99 or bin_51_operams__9_56.
- ATP [cytosol] + H2O [cytosol] + Phosphatidylethanolamine (dioctadec-11-enoyl, n-C18:1) [cytosol] -> ADP [cytosol] + H+ [cytosol] + Phosphate [cytosol] + Phosphatidylethanolamine (dioctadec-11-enoyl, n-C18:1) [periplasm]. Phosphatidylethanolamine transport via ABC system (n-C18:1, periplasm), encoded by bin_51_operams__13_3 or bin_51_operams__14_37 or bin_51_operams__4_99 or bin_51_operams__9_56.
- ATP [cytosol] + H2O [cytosol] + Phosphatidylglycerol (didodecanoyl, n-C12:0) [cytosol] -> ADP [cytosol] + H+ [cytosol] + Phosphate [cytosol] + Phosphatidylglycerol (didodecanoyl, n-C12:0) [periplasm]. Phosphatidylglycerol transport via ABC system (n-C12:0, periplasm), encoded by bin_51_operams__13_3 or bin_51_operams__14_37 or bin_51_operams__9_56.
- ATP [cytosol] + H2O [cytosol] + Phosphatidylglycerol (ditetradecanoyl, n-C14:0) [cytosol] -> ADP [cytosol] + H+ [cytosol] + Phosphate [cytosol] + Phosphatidylglycerol (ditetradecanoyl, n-C14:0) [periplasm]. Phosphatidylglycerol transport via ABC system (n-C14:0, periplasm), encoded by bin_51_operams__13_3 or bin_51_operams__14_37 or bin_51_operams__9_56.
- ATP [cytosol] + H2O [cytosol] + Phosphatidylglycerol (ditetradec-7-enoyl, n-C14:1) [cytosol] -> ADP [cytosol] + H+ [cytosol] + Phosphate [cytosol] + Phosphatidylglycerol (ditetradec-7-enoyl, n-C14:1) [periplasm]. Phosphatidylglycerol transport via ABC system (n-C14:1, periplasm), encoded by bin_51_operams__13_3 or bin_51_operams__14_37 or bin_51_operams__9_56.
- ATP [cytosol] + H2O [cytosol] + Phosphatidylglycerol (dihexadecanoyl, n-C16:0) [cytosol] -> ADP [cytosol] + H+ [cytosol] + Phosphate [cytosol] + Phosphatidylglycerol (dihexadecanoyl, n-C16:0) [periplasm]. Phosphatidylglycerol transport via ABC system (n-C16:0, periplasm), encoded by bin_51_operams__13_3 or bin_51_operams__14_37 or bin_51_operams__9_56.
- ATP [cytosol] + H2O [cytosol] + Phosphatidylglycerol (dihexadec-9-enoyl, n-C16:1) [cytosol] -> ADP [cytosol] + H+ [cytosol] + Phosphate [cytosol] + Phosphatidylglycerol (dihexadec-9-enoyl, n-C16:1) [periplasm]. Phosphatidylglycerol transport via ABC system (n-C16:1, periplasm), encoded by bin_51_operams__13_3 or bin_51_operams__14_37 or bin_51_operams__9_56.
- ATP [cytosol] + H2O [cytosol] + Phosphatidylglycerol (dioctadecanoyl, n-C18:0) [cytosol] -> ADP [cytosol] + H+ [cytosol] + Phosphate [cytosol] + Phosphatidylglycerol (dioctadecanoyl, n-C18:0) [periplasm]. Phosphatidylglycerol transport via ABC system (n-C18:0, periplasm), encoded by bin_51_operams__13_3 or bin_51_operams__14_37 or bin_51_operams__9_56.
- ATP [cytosol] + H2O [cytosol] + Phosphatidylglycerol (dioctadec-11-enoyl, n-C18:1) [cytosol] -> ADP [cytosol] + H+ [cytosol] + Phosphate [cytosol] + Phosphatidylglycerol (dioctadec-11-enoyl, n-C18:1) [periplasm]. Phosphatidylglycerol transport via ABC system (n-C18:1, periplasm), encoded by bin_51_operams__13_3 or bin_51_operams__14_37 or bin_51_operams__9_56.
- ATP [cytosol] + H2O [cytosol] + Phosphatidylglycerophosphate (didodecanoyl, n-C12:0) [cytosol] -> ADP [cytosol] + H+ [cytosol] + Phosphate [cytosol] + Phosphatidylglycerophosphate (didodecanoyl, n-C12:0) [periplasm]. Phosphatidylglycerophosphate transport via ABC system (n-C12:0, periplasm), encoded by bin_51_operams__13_3 or bin_51_operams__14_37 or bin_51_operams__4_99 or bin_51_operams__9_56.
- ATP [cytosol] + H2O [cytosol] + Phosphatidylglycerophosphate (ditetradecanoyl, n-C14:0) [cytosol] -> ADP [cytosol] + H+ [cytosol] + Phosphate [cytosol] + Phosphatidylglycerophosphate (ditetradecanoyl, n-C14:0) [periplasm]. Phosphatidylglycerophosphate transport via ABC system (n-C14:0, periplasm), encoded by bin_51_operams__13_3 or bin_51_operams__14_37 or bin_51_operams__9_56.
- ATP [cytosol] + H2O [cytosol] + Phosphatidylglycerophosphate (dihexadecanoyl, n-C16:0) [cytosol] -> ADP [cytosol] + H+ [cytosol] + Phosphate [cytosol] + Phosphatidylglycerophosphate (dihexadecanoyl, n-C16:0) [periplasm]. Phosphatidylglycerophosphate transport via ABC system (n-C16:0, periplasm), encoded by bin_51_operams__13_3 or bin_51_operams__14_37 or bin_51_operams__4_99 or bin_51_operams__9_56.
- ATP [cytosol] + H2O [cytosol] + Phosphatidylglycerophosphate (dihexadec-9-enoyl, n-C16:1) [cytosol] -> ADP [cytosol] + H+ [cytosol] + Phosphate [cytosol] + Phosphatidylglycerophosphate (dihexadec-9-enoyl, n-C16:1) [periplasm]. Phosphatidylglycerophosphate transport via ABC system (n-C16:1, periplasm), encoded by bin_51_operams__13_3 or bin_51_operams__14_37 or bin_51_operams__4_99 or bin_51_operams__9_56.
- ATP [cytosol] + H2O [cytosol] + Phosphatidylglycerophosphate (dioctadecanoyl, n-C18:0) [cytosol] -> ADP [cytosol] + H+ [cytosol] + Phosphate [cytosol] + Phosphatidylglycerophosphate (dioctadecanoyl, n-C18:0) [periplasm]. Phosphatidylglycerophosphate transport via ABC system (n-C18:0, periplasm), encoded by bin_51_operams__13_3 or bin_51_operams__14_37 or bin_51_operams__4_99 or bin_51_operams__9_56.
- ATP [cytosol] + H2O [cytosol] + Phosphatidylglycerophosphate (dioctadec-11-enoyl, n-C18:1) [cytosol] -> ADP [cytosol] + H+ [cytosol] + Phosphate [cytosol] + Phosphatidylglycerophosphate (dioctadec-11-enoyl, n-C18:1) [periplasm]. Phosphatidylglycerophosphate transport via ABC system (n-C18:1, periplasm), encoded by bin_51_operams__13_3 or bin_51_operams__14_37 or bin_51_operams__4_99 or bin_51_operams__9_56.
- H2O [cytosol] + Diphosphate [cytosol] -> 2 Phosphate [cytosol] + H+ [periplasm]. Inorganic diphosphatase (one proton translocation) (periplasm) (EC 3.6.1.1), encoded by bin_51_operams__12_12.
- Propanal [cytosol] <-> Propanal [periplasm]. Propanal transport via channel (periplasm), no gene assigned.
- Sodium [periplasm] + Propionate (n-C3:0) [periplasm] -> Sodium [cytosol] + Propionate (n-C3:0) [cytosol]. Na+/Propionate symporter (periplasm), encoded by bin_51_operams__2_36.
- H+ [periplasm] + L-Proline [periplasm] <-> H+ [cytosol] + L-Proline [cytosol]. L-proline reversible transport via proton symport (periplasm), no gene assigned.
- Sodium [periplasm] + L-Proline [periplasm] -> Sodium [cytosol] + L-Proline [cytosol]. Na+/Proline-L symporter (periplasm), encoded by bin_51_operams__2_36.
- ATP [cytosol] + H2O [cytosol] + Putrescine [periplasm] -> ADP [cytosol] + H+ [cytosol] + Phosphate [cytosol] + Putrescine [cytosol]. Putrescine transport via ABC system (periplasm) (EC 3.6.3.31), encoded by bin_51_operams__20_6 or bin_51_operams__3_102 or (bin_51_operams__20_6 and bin_51_operams__20_7).
- ATP [cytosol] + H2O [cytosol] + D-Ribose [periplasm] -> ADP [cytosol] + H+ [cytosol] + Phosphate [cytosol] + D-Ribose [cytosol]. D-ribose transport via ABC system (periplasm) (EC 3.6.3.17), encoded by bin_51_operams__3_147 or bin_51_operams__3_60.
- ATP [cytosol] + H2O [cytosol] + Salmochelin-S4 [cytosol] -> ADP [cytosol] + H+ [cytosol] + Phosphate [cytosol] + Salmochelin-S4 [periplasm]. Salmochelin S4 transport via ABC system periplasm, encoded by bin_51_operams__4_100.
- ATP [cytosol] + H2O [cytosol] + L-Threonine [periplasm] -> ADP [cytosol] + H+ [cytosol] + Phosphate [cytosol] + L-Threonine [cytosol]. L-threonine transport via ABC system (periplasm), encoded by bin_51_operams__1_192 or (bin_51_operams__1_192 and bin_51_operams__1_193) or (bin_51_operams__1_192 and bin_51_operams__1_193 and bin_51_operams__1_194) or (bin_51_operams__1_192 and bin_51_operams__1_193 and bin_51_operams__1_194 and bin_51_operams__5_39).
- H+ [periplasm] + L-Threonine [periplasm] <-> H+ [cytosol] + L-Threonine [cytosol]. L-threonine reversible transport via proton symport (periplasm), no gene assigned.
- ATP [cytosol] + H2O [cytosol] + L-Valine [periplasm] -> ADP [cytosol] + H+ [cytosol] + Phosphate [cytosol] + L-Valine [cytosol]. L-valine transport via ABC system (periplasm), encoded by bin_51_operams__1_192 or bin_51_operams__1_193 or (bin_51_operams__1_191 and bin_51_operams__1_193) or (bin_51_operams__1_192 and bin_51_operams__1_193) or (bin_51_operams__1_192 and bin_51_operams__1_193 and bin_51_operams__1_194) or (bin_51_operams__1_192 and bin_51_operams__1_193 and bin_51_operams__1_194 and bin_51_operams__5_39).
- ATP [cytosol] + H2O [cytosol] + L-Arginine [periplasm] -> ADP [cytosol] + L-Arginine [cytosol] + H+ [cytosol] + Phosphate [cytosol]. L-arginine transport via ABC system (periplasm) (EC 3.6.3.21), encoded by bin_51_operams__10_22 or bin_51_operams__5_39 or (bin_51_operams__10_22 and bin_51_operams__6_87).
- L-Arginine [cytosol] + H+ [periplasm] -> H+ [cytosol] + L-Arginine [periplasm]. L-arginine transport out via proton antiport (cytoplasm to periplasm), no gene assigned.
- H+ [periplasm] + Arsenate [periplasm] <-> Arsenate [cytosol] + H+ [cytosol]. Arsenate reversible transport via symport (periplasm), encoded by bin_51_operams__1_182.
- Arsenate [cytosol] + Sodium [periplasm] -> Sodium [cytosol] + Arsenate [periplasm]. Arsenate transporter via sodium antiport (periplasm), no gene assigned.
- Cadmium [cytosol] + H+ [periplasm] + Potassium [periplasm] -> H+ [cytosol] + Potassium [cytosol] + Cadmium [periplasm]. Cadmium (Cd+2) transport out via proton antiport (periplasm), encoded by bin_51_operams__28_6.
- Potassium [cytosol] + Ammonium [periplasm] -> Ammonium [cytosol] + Potassium [periplasm]. Ammonium transport out via K+ antiport (periplasm), no gene assigned.
- Co2+ [cytosol] + H+ [periplasm] + Potassium [periplasm] -> H+ [cytosol] + Potassium [cytosol] + Co2+ [periplasm]. Cobalt transport out via proton antiporter (periplasm), encoded by bin_51_operams__28_6.
- Fe2+ [cytosol] + H+ [periplasm] + Potassium [periplasm] -> H+ [cytosol] + Potassium [cytosol] + Fe2+ [periplasm]. Iron(II) transport out via antiport (periplasm), encoded by bin_51_operams__28_6.
- GTP [cytosol] + H2O [cytosol] + Fe2+ [periplasm] -> Fe2+ [cytosol] + GDP [cytosol] + H+ [cytosol] + Phosphate [cytosol]. Iron (II) transport via ABC system (GTP) (periplasm), encoded by bin_51_operams__4_59.
- Nickel [cytosol] + H+ [periplasm] + Potassium [periplasm] -> H+ [cytosol] + Potassium [cytosol] + Nickel [periplasm]. Nickel transport out via antiport (periplasm), encoded by bin_51_operams__28_6.
- Zinc [cytosol] + H+ [periplasm] + Potassium [periplasm] -> H+ [cytosol] + Potassium [cytosol] + Zinc [periplasm]. Zinc transport out via antiport (periplasm), encoded by bin_51_operams__28_6.
- ATP [cytosol] + H2O [cytosol] + L-Cysteine [periplasm] -> ADP [cytosol] + L-Cysteine [cytosol] + H+ [cytosol] + Phosphate [cytosol]. L-cysteine uptake via ABC system (periplasm) (EC 3.6.3.21), encoded by bin_51_operams__10_20 and bin_51_operams__10_22.
- L-Cysteine [cytosol] -> L-Cysteine [periplasm]. L-cysteine export via facilitated transport, no gene assigned.
- ATP [cytosol] + Reduced glutathione [cytosol] + H2O [cytosol] -> ADP [cytosol] + H+ [cytosol] + Phosphate [cytosol] + Reduced glutathione [periplasm]. Glutathione export via ABC system (cytoplasm to periplasm), no gene assigned.
- ATP [cytosol] + H2O [cytosol] + Reduced glutathione [periplasm] -> ADP [cytosol] + Reduced glutathione [cytosol] + H+ [cytosol] + Phosphate [cytosol]. Reduced glutathione via ABC system (periplasm), encoded by bin_51_operams__5_52.
- ATP [cytosol] + H2O [cytosol] + Spermidine [periplasm] -> ADP [cytosol] + H+ [cytosol] + Phosphate [cytosol] + Spermidine [cytosol]. Spermidine transport via ABC system (periplasm) (EC 3.6.3.31), encoded by bin_51_operams__20_6 or bin_51_operams__3_102 or (bin_51_operams__20_6 and bin_51_operams__20_7).
- Spermidine [cytosol] + H+ [periplasm] -> H+ [cytosol] + Spermidine [periplasm]. Spermidine transport out via proton antiport (periplasm), no gene assigned.

Genes: bin_51_operams__1_188, bin_51_operams__4_75, bin_51_operams__1_278, bin_51_operams__10_22, bin_51_operams__5_39, bin_51_operams__6_87, bin_51_operams__1_182, bin_51_operams__28_6, bin_51_operams__10_20, bin_51_operams__15_7, bin_51_operams__4_59, bin_51_operams__4_100, bin_51_operams__3_140, bin_51_operams__3_40, bin_51_operams__13_6, bin_51_operams__1_335, bin_51_operams__5_52, bin_51_operams__1_192, bin_51_operams__1_193, bin_51_operams__1_191, bin_51_operams__1_194, bin_51_operams__25_19, bin_51_operams__13_3, bin_51_operams__14_37, bin_51_operams__9_56, bin_51_operams__4_99, bin_51_operams__12_12, bin_51_operams__2_36, bin_51_operams__20_6, bin_51_operams__3_102, bin_51_operams__20_7, bin_51_operams__3_147, bin_51_operams__3_60